Cardiolipin Biosynthesis CL(i-12:0/a-13:0/i-13:0/i-16:0) (SMP0049581, PW050489)

Organism: Homo sapiens
Category: Disease

Description:
Cardiolipin (CL) is an important component of the inner mitochondrial membrane where it constitutes about 20% of the total lipid composition. It is essential for the optimal function of numerous enzymes that are involved in mitochondrial energy metabolism. (Wikipedia) Cardiolipin biosynthesis occurs mainly in the mitochondria, but there also exists an alternative synthesis route for CDP-diacylglycerol that takes place in the endoplasmic reticulum. This second route may supplement this pathway. All membrane-localized enzymes are coloured dark green in the image. First, dihydroxyacetone phosphate (or glycerone phosphate) from glycolysis is used by the cytosolic enzyme glycerol-3-phosphate dehydrogenase [NAD(+)] to synthesize sn-glycerol 3-phosphate. Second, the mitochondrial outer membrane enzyme glycerol-3-phosphate acyltransferase esterifies an acyl-group to the sn-1 position of sn-glycerol 3-phosphate to form 1-acyl-sn-glycerol 3-phosphate (lysophosphatidic acid or LPA). Third, the enzyme 1-acyl-sn-glycerol-3-phosphate acyltransferase converts LPA into phosphatidic acid (PA or 1,2-diacyl-sn-glycerol 3-phosphate) by esterifying an acyl-group to the sn-2 position of the glycerol backbone. PA is then transferred to the inner mitochondrial membrane to continue cardiolipin synthesis. Fourth, magnesium-dependent phosphatidate cytidylyltransferase catalyzes the conversion of PA into CDP-diacylglycerol. Fifth, CDP-diacylglycerol--glycerol-3-phosphate 3-phosphatidyltransferase synthesizes phosphatidylglycerophosphate (PGP). Sixth, phosphatidylglycerophosphatase and protein-tyrosine phosphatase dephosphorylates PGP to form phosphatidylglycerol (PG). Last, cardiolipin synthase catalyzes the synthesis of cardiolipin by transferring a phosphatidyl group from a second CDP-diacylglycerol to PG. It requires a divalent metal cation cofactor. Newly synthesized cardiolipins undergo remodeling, a process carried out by the enzyme tafazzin. A mutated tafazzin gene disrupts this post-synthetic remodeling and causes Barth syndrome (BTHS), an X-linked human disease (PMID: 16973164). BTHS patients seem to lack acyl specificity and consequently, many potential cardiolipin species can exist (PMID: 16226238).

Reactions:
1. NADH + Dihydroxyacetone phosphate + Hydrogen Ion => NAD + Glycerol 3-phosphate; catalyst: Glycerol-3-phosphate dehydrogenase [NAD(+)], cytoplasmic (GPD1)
2. Isododecanoyl-CoA + Glycerol 3-phosphate => Coenzyme A + LPA(i-12:0/0:0); catalyst: Glycerol-3-phosphate acyltransferase 1, mitochondrial (GPAM)
3. LPA(i-12:0/0:0) + Anteisotridecanoyl-CoA => Coenzyme A + PA(i-12:0/a-13:0); catalyst: 1-acyl-sn-glycerol-3-phosphate acyltransferase epsilon (AGPAT5)
4. Cytidine triphosphate + PA(i-12:0/a-13:0) => CDP-DG(i-12:0/a-13:0) + Pyrophosphate; catalyst: Phosphatidate cytidylyltransferase 2 (CDS2); EC 2.7.7.41
5. CDP-DG(i-12:0/a-13:0) + Glycerol 3-phosphate => Cytidine monophosphate + PGP(i-12:0/a-13:0); catalyst: CDP-diacylglycerol--glycerol-3-phosphate 3-phosphatidyltransferase, mitochondrial (PGS1); EC 2.7.8.5
6. Water + PGP(i-12:0/a-13:0) => PG(i-12:0/a-13:0) + Phosphate; catalyst: Phosphatidylglycerophosphatase and protein-tyrosine phosphatase 1 (PTPMT1)
7. CDP-DG(i-13:0/i-16:0) + PG(i-12:0/a-13:0) => Cytidine monophosphate + CL(i-12:0/a-13:0/i-13:0/i-16:0); catalyst: Cardiolipin synthase (CRLS1)

Linked pathways:
Glycolysis via Dihydroxyacetone phosphate

Proteins:
Phosphatidate cytidylyltransferase 2 (CDS2, O95674); Cardiolipin synthase (CRLS1, Q9UJA2); CDP-diacylglycerol--glycerol-3-phosphate 3-phosphatidyltransferase, mitochondrial (PGS1, Q32NB8); Glycerol-3-phosphate acyltransferase 1, mitochondrial (GPAM, Q9HCL2); Glycerol-3-phosphate dehydrogenase [NAD(+)], cytoplasmic (GPD1, P21695); Phosphatidylglycerophosphatase and protein-tyrosine phosphatase 1 (PTPMT1, Q8WUK0); 1-acyl-sn-glycerol-3-phosphate acyltransferase epsilon (AGPAT5, Q9NUQ2)

Metabolites:
Anteisotridecanoyl-CoA; CDP-DG(i-12:0/a-13:0); CDP-DG(i-13:0/i-16:0); CL(i-12:0/a-13:0/i-13:0/i-16:0); Coenzyme A; Cytidine monophosphate; Cytidine triphosphate; Dihydroxyacetone phosphate; Glycerol 3-phosphate; Hydrogen Ion; Isododecanoyl-CoA; LPA(i-12:0/0:0); NAD; NADH; PA(i-12:0/a-13:0); PG(i-12:0/a-13:0); PGP(i-12:0/a-13:0); Phosphate; Pyrophosphate; Water

References:
PMID 16678169, PMID 21173190, PMID 22409430, PMID 18238778, PMID 16460752, PMID 24549054, PMID 7772607, PMID 14702039, PMID 17974005